One subsystem of modelS_glutamate_glutamine_change_6_ASNS1_chnage_dir_180917 (sulheim/iKS1317), a genome-scale metabolic model of Streptomyces coelicolor A3(2): 14 reactions and 20 genes.
The model file names no subsystems; reactions are grouped by the subsystem or pathway that their identifiers have in BiGG, VMH, KEGG or MetaCyc, so a group may be only a fragment of its pathway.

- H+ + L-2-Amino-3-oxobutanoate -> CO2 + Aminoacetone in the cytoplasm. L-2-amino-3-oxobutanoate decarboxylation (spontaneous) (EC 1.1.1.381), spontaneous (no gene).
- L-Aspartate + ATP <-> ADP + 4-Phospho-L-aspartate in the cytoplasm. aspartate kinase (EC 2.7.2.4), encoded by SCO3615.
- NADP+ + Phosphate + L-Aspartate 4-semialdehyde <-> NADPH + H+ + 4-Phospho-L-aspartate in the cytoplasm. aspartate-semialdehyde dehydrogenase (EC 1.2.1.11), encoded by SCO2640 or SCO3614.
- NADP+ + L-Homoserine <-> NADPH + H+ + L-Aspartate 4-semialdehyde in the cytoplasm. homoserine dehydrogenase (NADPH) (EC 1.1.1.3), encoded by SCO0420 or SCO5354.
- Pyruvate + L-Aspartate 4-semialdehyde -> H+ + H2O + 2,3-Dihydrodipicolinate in the cytoplasm. dihydrodipicolinate synthase, encoded by SCO1889 or SCO1912 or SCO5744 or SCO6292.
- NADPH + H+ + 2,3-Dihydrodipicolinate -> NADP+ + H2O + 2,3,4,5-Tetrahydrodipicolinate in the cytoplasm. dihydrodipicolinate reductase (NADPH) (EC 1.3.1.26), encoded by SCO5739.
- H2O + Succinyl-CoA + 2,3,4,5-Tetrahydrodipicolinate -> CoA + N-Succinyl-2-L-amino-6-oxoheptanedioate in the cytoplasm. tetrahydrodipicolinate succinylase (EC 2.3.1.117), encoded by SCO1916.
- 2-Oxoglutarate + N-Succinyl-LL-2,6-diaminoheptanedioate <-> L-Glutamate + N-Succinyl-2-L-amino-6-oxoheptanedioate in the cytoplasm. succinyldiaminopimelate transaminase (EC 2.6.1.17), encoded by SCO1577.
- ATP + L-Homoserine -> H+ + ADP + O-Phospho-L-homoserine in the cytoplasm. homoserine kinase (EC 2.7.1.39), encoded by SCO5356.
- H2O + O-Phospho-L-homoserine -> Phosphate + L-Threonine in the cytoplasm. threonine synthase (EC 4.2.3.1), encoded by SCO4293 or SCO5355.
- H2O + N-Succinyl-LL-2,6-diaminoheptanedioate -> Succinate + LL-2,6-Diaminoheptanedioate in the cytoplasm. succinyl-diaminopimelate desuccinylase (EC 3.5.1.18), encoded by SCO5139.
- LL-2,6-Diaminoheptanedioate <-> meso-2,6-Diaminoheptanedioate in the cytoplasm. diaminopimelate epimerase (EC 5.1.1.7), encoded by SCO5793.
- H+ + meso-2,6-Diaminoheptanedioate -> CO2 + L-Lysine in the cytoplasm. diaminopimelate decarboxylase (EC 4.1.1.20), encoded by SCO5353 or SCO6438.
- H+ + L-Lysine -> CO2 + 1,5-Diaminopentane in the cytoplasm. lysine decarboxylase (EC 4.1.1.18), encoded by SCO7311.

Genes: SCO2640, SCO3614, SCO3615, SCO5353, SCO6438, SCO5793, SCO5739, SCO1889, SCO1912, SCO5744, SCO6292, SCO0420, SCO5354, SCO5356, SCO7311, SCO5139, SCO1577, SCO1916, SCO4293, SCO5355

Subsystem: Threonine and Lysine Metabolism